# Nucleotide excision repair - Escherichia coli UM146
KEGG pathway elu03420
Organism: Escherichia coli UM146 (Prokaryotes > Bacteria > Enterobacteria > Escherichia)
Derived from the reference map by orthology, which does not show that the pathway is active here.
Class: Genetic Information Processing > Replication and repair

Genes
UM146_11750: transcription-repair coupling factor [K03723; EC 5.6.2.4]
uvrA (UM146_20475): excinuclease ABC subunit A [K03701]
UM146_13755: excinuclease ABC subunit B [K03702]
uvrC (UM146_07615): excinuclease ABC subunit C [K03703]
UM146_15980: pathogenesis-related protein [K03657; EC 5.6.2.4]
uvrD (UM146_19200): DNA-dependent helicase II [K03657; EC 5.6.2.4]
UM146_19550: DNA polymerase I [K02335; EC 2.7.7.7]
ligB (UM146_18390): NAD-dependent DNA ligase LigB [K01972; EC 6.5.1.2]
ligA (UM146_04565): NAD-dependent DNA ligase LigA [K01972; EC 6.5.1.2]
